ecModel_batch (SysBioChalmers/EnzymeConstrained_humanModels): Transport reactions (part 3 of 33)
Organism: Homo sapiens
8155 reactions and 606 genes.

468. HMR_6004
   acetoacetate [extracellular] + L-lactate [cytosol] → acetoacetate [cytosol] + L-lactate [extracellular]
   Genes: SLC16A8 or SLC16A6 or SLC16A7 or SLC16A3 or SLC16A1 or SLC16A4 or SLC16A5

469. HMR_6003
   acetoacetate [cytosol] + propanoate [extracellular] → acetoacetate [extracellular] + propanoate [cytosol]
   Genes: SLC16A8 or SLC16A6 or SLC16A7 or SLC16A3 or SLC16A1 or SLC16A4 or SLC16A5

470. HMR_6025
   acetoacetate [extracellular] + AKG [cytosol] → acetoacetate [cytosol] + AKG [extracellular]
   Genes: SLC16A8 or SLC16A6 or SLC16A7 or SLC16A3 or SLC16A1 or SLC16A4 or SLC16A5

471. HMR_6046
   acetoacetate [cytosol] + butyrate [extracellular] → acetoacetate [extracellular] + butyrate [cytosol]
   Genes: SLC16A8 or SLC16A6 or SLC16A7 or SLC16A3 or SLC16A1 or SLC16A4 or SLC16A5

472. (reversible)
   acetoacetate [extracellular] + pyruvate [cytosol] → acetoacetate [cytosol] + pyruvate [extracellular]
   Genes: SLC16A8 or SLC16A6 or SLC16A7 or SLC16A3 or SLC16A1 or SLC16A4 or SLC16A5

473. HMR_4977
   acetoacetate [cytosol] + H+ [cytosol] → acetoacetate [mitochondria] + H+ [mitochondria]
   Genes: SLC16A1

474. Acetoacetate Intracellular Transport Unknown Mechanism, EC 2.3.1.16
   acetoacetate [cytosol] → acetoacetate [peroxisome]

475. Acetoacetate Intracellular Transport Unknown Mechanism (reversible), EC 2.3.1.16
   acetoacetate [peroxisome] → acetoacetate [cytosol]

476. (reversible)
   acetate [extracellular] + acetoacetate [cytosol] → acetate [cytosol] + acetoacetate [extracellular]
   Genes: SLC16A8 or SLC16A6 or SLC16A7 or SLC16A3 or SLC16A1 or SLC16A4 or SLC16A5

477. HMR_6032
   acetate [cytosol] + propanoate [extracellular] → acetate [extracellular] + propanoate [cytosol]
   Genes: SLC16A8 or SLC16A6 or SLC16A7 or SLC16A3 or SLC16A1 or SLC16A4 or SLC16A5

478. HMR_6022
   acetate [extracellular] + AKG [cytosol] → acetate [cytosol] + AKG [extracellular]
   Genes: SLC16A8 or SLC16A6 or SLC16A7 or SLC16A3 or SLC16A1 or SLC16A4 or SLC16A5

479. HMR_6034
   acetate [cytosol] + butyrate [extracellular] → acetate [extracellular] + butyrate [cytosol]
   Genes: SLC16A8 or SLC16A6 or SLC16A7 or SLC16A3 or SLC16A1 or SLC16A4 or SLC16A5

480. HMR_6033
   acetate [extracellular] + L-lactate [cytosol] → acetate [cytosol] + L-lactate [extracellular]
   Genes: SLC16A8 or SLC16A6 or SLC16A7 or SLC16A3 or SLC16A1 or SLC16A4 or SLC16A5

481. HMR_6035
   acetate [cytosol] + retinoate [extracellular] → acetate [extracellular] + retinoate [cytosol]
   Genes: SLC16A8 or SLC16A6 or SLC16A7 or SLC16A3 or SLC16A1 or SLC16A4 or SLC16A5

482. (reversible)
   acetate [extracellular] + pyruvate [cytosol] → acetate [cytosol] + pyruvate [extracellular]
   Genes: SLC16A8 or SLC16A6 or SLC16A7 or SLC16A3 or SLC16A1 or SLC16A4 or SLC16A5

483. HMR_5292
   acetate [cytosol] → acetate [mitochondria]
   Genes: SLC16A12 or SLC16A9 or SLC16A13

484. (reversible)
   acetate [mitochondria] → acetate [cytosol]
   Genes: SLC16A12 or SLC16A9 or SLC16A13

485. HMR_8496
   acetate [cytosol] → acetate [Golgi apparatus]
   Genes: SLC16A12 or SLC16A9 or SLC16A13

486. (reversible)
   acetate [Golgi apparatus] → acetate [cytosol]
   Genes: SLC16A12 or SLC16A9 or SLC16A13

487. Acetate Mitochondrial Transport via Proton Symport, EC 2.1.1.4
   acetate [cytosol] + H+ [cytosol] → acetate [mitochondria] + H+ [mitochondria]

488. Acetate Mitochondrial Transport via Proton Symport (reversible), EC 2.1.1.4
   acetate [mitochondria] + H+ [mitochondria] → acetate [cytosol] + H+ [cytosol]

489. (reversible)
   acetate [cytosol] + AKG [extracellular] → acetate [extracellular] + AKG [cytosol]
   Genes: SLC16A8 or SLC16A6 or SLC16A7 or SLC16A3 or SLC16A1 or SLC16A4 or SLC16A5

490. (reversible)
   acetate [extracellular] + formate [cytosol] → acetate [cytosol] + formate [extracellular]
   Genes: SLC16A8 or SLC16A6 or SLC16A7 or SLC16A3 or SLC16A1 or SLC16A4 or SLC16A5

491. (reversible)
   acetate [cytosol] + L-lactate [extracellular] → acetate [extracellular] + L-lactate [cytosol]
   Genes: SLC16A8 or SLC16A6 or SLC16A7 or SLC16A3 or SLC16A1 or SLC16A4 or SLC16A5

492. (reversible)
   acetate [extracellular] + propanoate [cytosol] → acetate [cytosol] + propanoate [extracellular]
   Genes: SLC16A8 or SLC16A6 or SLC16A7 or SLC16A3 or SLC16A1 or SLC16A4 or SLC16A5

493. (reversible)
   acetate [cytosol] → acetate [peroxisome]

494. HMR_9679
   acetate [peroxisome] → acetate [cytosol]

495. HMR_6024
   AKG [cytosol] + propanoate [extracellular] → AKG [extracellular] + propanoate [cytosol]
   Genes: SLC16A8 or SLC16A6 or SLC16A7 or SLC16A3 or SLC16A1 or SLC16A4 or SLC16A5

496. HMR_4933
   AKG [extracellular] + Na+ [extracellular] → AKG [cytosol] + Na+ [cytosol]
   Genes: SLC25A19

497. HMR_9588
   AKG [cytosol] + cimetidine [extracellular] → AKG [extracellular] + cimetidine [cytosol]
   Genes: SLC22A7 or SLC22A8 or SLC22A6

498. HMR_5992
   AKG [extracellular] + 3 Na+ [extracellular] → AKG [cytosol] + 3 Na+ [cytosol]
   Genes: SLC13A3

499. HMR_6014
   AKG [cytosol] + pyruvate [extracellular] → AKG [extracellular] + pyruvate [cytosol]
   Genes: SLC16A8 or SLC16A6 or SLC16A7 or SLC16A3 or SLC16A1 or SLC16A4 or SLC16A5

500. Transport of 2-Oxoadipate by Alpha-Ketoglutarate Antiport, EC 3.1.1.4
   2-oxoadipate [cytosol] + AKG [extracellular] → AKG [cytosol] + 2-oxoadipate [extracellular]

501. Transport of 2-Oxoadipate by Alpha-Ketoglutarate Antiport (reversible), EC 3.1.1.4
   AKG [cytosol] + 2-oxoadipate [extracellular] → 2-oxoadipate [cytosol] + AKG [extracellular]

502. HMR_4237
   2-oxoadipate [cytosol] + AKG [mitochondria] → 2-oxoadipate [mitochondria] + AKG [cytosol]
   Genes: SLC25A21

503. (reversible)
   2-oxoadipate [mitochondria] + AKG [cytosol] → 2-oxoadipate [cytosol] + AKG [mitochondria]
   Genes: SLC25A21

504. HMR_6286
   AKG [mitochondria] + citrate [cytosol] + H+ [cytosol] → AKG [cytosol] + citrate [mitochondria] + H+ [mitochondria]
   Genes: SLC25A1

505. HMR_6023
   AKG [cytosol] + formate [extracellular] → AKG [extracellular] + formate [cytosol]
   Genes: SLC16A8 or SLC16A6 or SLC16A7 or SLC16A3 or SLC16A1 or SLC16A4 or SLC16A5

506. Transport of Homovanillate by Oat3
   AKG [extracellular] + homovanillate [cytosol] → AKG [cytosol] + homovanillate [extracellular]
   Genes: SLC22A8

507. HMR_6026
   AKG [cytosol] + L-lactate [extracellular] → AKG [extracellular] + L-lactate [cytosol]
   Genes: SLC16A8 or SLC16A6 or SLC16A7 or SLC16A3 or SLC16A1 or SLC16A4 or SLC16A5

508. Transport of 3-Hydroxy-Glutarate, Extracellular, Antiport
   AKG [extracellular] + 3-Hydroxy-Glutarate [cytosol] → AKG [cytosol] + 3-Hydroxy-Glutarate [extracellular]
   Genes: SLC22A8

509. Transport of 3-Hydroxy-Glutarate, Extracellular, Antiport (reversible)
   AKG [cytosol] + 3-Hydroxy-Glutarate [extracellular] → AKG [extracellular] + 3-Hydroxy-Glutarate [cytosol]
   Genes: SLC22A8

510. Transport of 3-Hydroxy-Glutarate, Extracellular
   3-Hydroxy-Glutarate [cytosol] → 3-Hydroxy-Glutarate [extracellular]

511. Transport of 2-Hydroxy-Glutarate, Extracellular, Antiport
   AKG [extracellular] + 2-Hydroxy-Glutarate [cytosol] → AKG [cytosol] + 2-Hydroxy-Glutarate [extracellular]
   Genes: SLC22A8

512. Transport of 2-Hydroxy-Glutarate, Extracellular, Antiport (reversible)
   AKG [cytosol] + 2-Hydroxy-Glutarate [extracellular] → AKG [extracellular] + 2-Hydroxy-Glutarate [cytosol]
   Genes: SLC22A8

513. Transport of 2-Hydroxy-Glutarate, Extracellular
   2-Hydroxy-Glutarate [cytosol] → 2-Hydroxy-Glutarate [extracellular]

514. Transport of Glutarate, Extracellular, Antiport
   AKG [extracellular] + Glutarate [cytosol] → AKG [cytosol] + Glutarate [extracellular]
   Genes: SLC22A8

515. Transport of Glutarate, Extracellular, Antiport (reversible)
   AKG [cytosol] + Glutarate [extracellular] → AKG [extracellular] + Glutarate [cytosol]
   Genes: SLC22A8

516. Transport of Glutarate, Extracellular
   Glutarate [cytosol] → Glutarate [extracellular]

517. (reversible)
   AKG [extracellular] + pyruvate [cytosol] → AKG [cytosol] + pyruvate [extracellular]
   Genes: SLC16A8 or SLC16A6 or SLC16A7 or SLC16A3 or SLC16A1 or SLC16A4 or SLC16A5

518. HMR_6027
   AKG [cytosol] + butyrate [extracellular] → AKG [extracellular] + butyrate [cytosol]
   Genes: SLC16A8 or SLC16A6 or SLC16A7 or SLC16A3 or SLC16A1 or SLC16A4 or SLC16A5

519. (reversible)
   AKG [extracellular] + formate [cytosol] → AKG [cytosol] + formate [extracellular]
   Genes: SLC16A8 or SLC16A6 or SLC16A7 or SLC16A3 or SLC16A1 or SLC16A4 or SLC16A5

520. HMR_6028
   AKG [cytosol] + retinoate [extracellular] → AKG [extracellular] + retinoate [cytosol]
   Genes: SLC16A8 or SLC16A6 or SLC16A7 or SLC16A3 or SLC16A1 or SLC16A4 or SLC16A5

521. (reversible)
   AKG [extracellular] + propanoate [cytosol] → AKG [cytosol] + propanoate [extracellular]
   Genes: SLC16A8 or SLC16A6 or SLC16A7 or SLC16A3 or SLC16A1 or SLC16A4 or SLC16A5

522. HMR 9623
   AKG [cytosol] + dehydroepiandrosterone sulfate [extracellular] → AKG [extracellular] + dehydroepiandrosterone sulfate [cytosol]
   Genes: SLC22A7 or SLC22A11

523. (reversible)
   acetoacetate [cytosol] + AKG [extracellular] → acetoacetate [extracellular] + AKG [cytosol]
   Genes: SLC16A8 or SLC16A6 or SLC16A7 or SLC16A3 or SLC16A1 or SLC16A4 or SLC16A5

524. (reversible)
   acetoacetate [extracellular] + formate [cytosol] → acetoacetate [cytosol] + formate [extracellular]
   Genes: SLC16A8 or SLC16A6 or SLC16A7 or SLC16A3 or SLC16A1 or SLC16A4 or SLC16A5

525. (reversible)
   acetoacetate [cytosol] + L-lactate [extracellular] → acetoacetate [extracellular] + L-lactate [cytosol]
   Genes: SLC16A8 or SLC16A6 or SLC16A7 or SLC16A3 or SLC16A1 or SLC16A4 or SLC16A5

526. (reversible)
   acetoacetate [extracellular] + propanoate [cytosol] → acetoacetate [cytosol] + propanoate [extracellular]
   Genes: SLC16A8 or SLC16A6 or SLC16A7 or SLC16A3 or SLC16A1 or SLC16A4 or SLC16A5

527. HMR_6037
   formate [cytosol] + propanoate [extracellular] → formate [extracellular] + propanoate [cytosol]
   Genes: SLC16A8 or SLC16A6 or SLC16A7 or SLC16A3 or SLC16A1 or SLC16A4 or SLC16A5

528. HMR_6038
   formate [extracellular] + L-lactate [cytosol] → formate [cytosol] + L-lactate [extracellular]
   Genes: SLC16A8 or SLC16A6 or SLC16A7 or SLC16A3 or SLC16A1 or SLC16A4 or SLC16A5

529. HMR_6016
   formate [cytosol] + pyruvate [extracellular] → formate [extracellular] + pyruvate [cytosol]
   Genes: SLC16A8 or SLC16A6 or SLC16A7 or SLC16A3 or SLC16A1 or SLC16A4 or SLC16A5

530. HMR_6039
   butyrate [cytosol] + formate [extracellular] → butyrate [extracellular] + formate [cytosol]
   Genes: SLC16A8 or SLC16A6 or SLC16A7 or SLC16A3 or SLC16A1 or SLC16A4 or SLC16A5

531. HMR_6048
   butyrate [extracellular] + L-lactate [cytosol] → butyrate [cytosol] + L-lactate [extracellular]
   Genes: SLC16A8 or SLC16A6 or SLC16A7 or SLC16A3 or SLC16A1 or SLC16A4 or SLC16A5

532. HMR_6019
   butyrate [cytosol] + pyruvate [extracellular] → butyrate [extracellular] + pyruvate [cytosol]
   Genes: SLC16A8 or SLC16A6 or SLC16A7 or SLC16A3 or SLC16A1 or SLC16A4 or SLC16A5

533. Butyrate Transport by Smct1
   butyrate [extracellular] + Na+ [extracellular] → butyrate [cytosol] + Na+ [cytosol]
   Genes: SLC5A8

534. HMR_6043
   butyrate [cytosol] + propanoate [extracellular] → butyrate [extracellular] + propanoate [cytosol]
   Genes: SLC16A8 or SLC16A6 or SLC16A7 or SLC16A3 or SLC16A1 or SLC16A4 or SLC16A5

535. Butyrate Transport via Proton Symport, Reversible
   butyrate [extracellular] + H+ [extracellular] → butyrate [cytosol] + H+ [cytosol]
   Genes: SLC16A1

536. HMR_6051
   butyrate [cytosol] + retinoate [extracellular] → butyrate [extracellular] + retinoate [cytosol]
   Genes: SLC16A8 or SLC16A6 or SLC16A7 or SLC16A3 or SLC16A1 or SLC16A4 or SLC16A5

537. (reversible)
   butyrate [extracellular] + pyruvate [cytosol] → butyrate [cytosol] + pyruvate [extracellular]
   Genes: SLC16A8 or SLC16A6 or SLC16A7 or SLC16A3 or SLC16A1 or SLC16A4 or SLC16A5

538. Butyrate Mitochondrial Transport via Proton Symport, Reversible
   butyrate [cytosol] + H+ [cytosol] → H+ [mitochondria] + butyrate [mitochondria]
   Genes: SLC16A1

539. Butyrate Mitochondrial Transport via Proton Symport, Reversible (reversible)
   H+ [mitochondria] + butyrate [mitochondria] → butyrate [cytosol] + H+ [cytosol]
   Genes: SLC16A1

540. (reversible)
   AKG [extracellular] + butyrate [cytosol] → AKG [cytosol] + butyrate [extracellular]
   Genes: SLC16A8 or SLC16A6 or SLC16A7 or SLC16A3 or SLC16A1 or SLC16A4 or SLC16A5

541. HMR 9624
   AKG [cytosol] + estrone 3-sulfate [extracellular] → AKG [extracellular] + estrone 3-sulfate [cytosol]
   Genes: SLC22A7 or SLC22A11

542. (reversible)
   AKG [extracellular] + L-lactate [cytosol] → AKG [cytosol] + L-lactate [extracellular]
   Genes: SLC16A8 or SLC16A6 or SLC16A7 or SLC16A3 or SLC16A1 or SLC16A4 or SLC16A5

543. HMR_8022
   AKG [cytosol] + L-2-aminoadipate [mitochondria] → AKG [mitochondria] + L-2-aminoadipate [cytosol]
   Genes: SLC25A21

544. HMR_6289
   AKG [mitochondria] + H+ [cytosol] + isocitrate [cytosol] → AKG [cytosol] + H+ [mitochondria] + isocitrate [mitochondria]
   Genes: SLC25A1

545. HMR_4851
   AKG [cytosol] + succinate [mitochondria] → AKG [mitochondria] + succinate [cytosol]
   Genes: SLC25A10

546. HMR_6293
   AKG [mitochondria] + cis-aconitate [cytosol] + H+ [cytosol] → AKG [cytosol] + cis-aconitate [mitochondria] + H+ [mitochondria]
   Genes: SLC25A1

547. HMR_4852
   AKG [cytosol] + malate [mitochondria] → AKG [mitochondria] + malate [cytosol]
   Genes: SLC25A11

548. (reversible)
   AKG [mitochondria] + L-2-aminoadipate [cytosol] → AKG [cytosol] + L-2-aminoadipate [mitochondria]
   Genes: SLC25A21

549. HMR_6330
   AKG [cytosol] + Pi [mitochondria] → AKG [mitochondria] + Pi [cytosol]
   Genes: SLC25A10

550. (reversible)
   AKG [mitochondria] + succinate [cytosol] → AKG [cytosol] + succinate [mitochondria]
   Genes: SLC25A10

551. HMR_6391
   AKG [cytosol] + GSH [mitochondria] → AKG [mitochondria] + GSH [cytosol]
   Genes: SLC25A11

552. (reversible)
   AKG [mitochondria] + malate [cytosol] → AKG [cytosol] + malate [mitochondria]
   Genes: SLC25A11

553. HMR_0713
   AKG [cytosol] + isocitrate [peroxisome] → AKG [peroxisome] + isocitrate [cytosol]
   Genes: HIF1A

554. (reversible)
   AKG [peroxisome] → AKG [cytosol]

555. HMR_7797
   AKG [cytosol] → AKG [peroxisome]

556. Mitochondrial Carrier (Mc) Tcdb:2.A.29.7.2
   AKG [cytosol] + isocitrate [mitochondria] → AKG [mitochondria] + isocitrate [cytosol]
   Genes: SLC25A1

557. (reversible)
   AKG [mitochondria] + GSH [cytosol] → AKG [cytosol] + GSH [mitochondria]
   Genes: SLC25A11

558. Mitochondrial Carrier (Mc) Tcdb:2.A.29.7.2
   AKG [cytosol] + citrate [mitochondria] → AKG [mitochondria] + citrate [cytosol]
   Genes: SLC25A1

559. Mitochondrial Carrier (Mc) Tcdb:2.A.29.7.2 (reversible)
   AKG [mitochondria] + isocitrate [cytosol] → AKG [cytosol] + isocitrate [mitochondria]
   Genes: SLC25A1

560. Mitochondrial Carrier (Mc) Tcdb:2.A.29.7.2
   AKG [cytosol] + cis-aconitate [mitochondria] → AKG [mitochondria] + cis-aconitate [cytosol]
   Genes: SLC25A1

561. Mitochondrial Carrier (Mc) Tcdb:2.A.29.7.2 (reversible)
   AKG [mitochondria] + citrate [cytosol] → AKG [cytosol] + citrate [mitochondria]
   Genes: SLC25A1

562. Transport of Kynurenic Acid
   AKG [cytosol] + 4-hydroxy-2-quinolinecarboxylic acid [extracellular] → 4-hydroxy-2-quinolinecarboxylic acid [cytosol] + AKG [extracellular]
   Genes: SLC22A8 or SLC22A6

563. Transport of Kynurenic Acid (reversible)
   4-hydroxy-2-quinolinecarboxylic acid [cytosol] + AKG [extracellular] → AKG [cytosol] + 4-hydroxy-2-quinolinecarboxylic acid [extracellular]
   Genes: SLC22A8 or SLC22A6

564. Transport of Kynurenic Acid
   4-hydroxy-2-quinolinecarboxylic acid [extracellular] → 4-hydroxy-2-quinolinecarboxylic acid [cytosol]

565. Transport of Kynurenic Acid (reversible)
   4-hydroxy-2-quinolinecarboxylic acid [cytosol] → 4-hydroxy-2-quinolinecarboxylic acid [extracellular]

566. Folate Transport by Oat1
   AKG [cytosol] + folate [extracellular] + Na+ [extracellular] → AKG [extracellular] + folate [cytosol] + Na+ [cytosol]
   Genes: SLC22A6

567. (reversible)
   AKG [extracellular] + retinoate [cytosol] → AKG [cytosol] + retinoate [extracellular]
   Genes: SLC16A8 or SLC16A6 or SLC16A7 or SLC16A3 or SLC16A1 or SLC16A4 or SLC16A5

568. Indoxyl Sulfate Transport into the Kidney via Oat1 (Slc22A6)
   AKG [cytosol] + Indoxyl Sulfate [extracellular] → AKG [extracellular] + Indoxyl Sulfate [cytosol]
   Genes: SLC22A6

569. Folate Transport by Oat1 (reversible)
   AKG [extracellular] + folate [cytosol] + Na+ [cytosol] → AKG [cytosol] + folate [extracellular] + Na+ [extracellular]
   Genes: SLC22A6

570. Transport by Oat1/Oat3 into Extracellular Space
   AKG [cytosol] + 5-hydroxytryptophol [extracellular] → 5-hydroxytryptophol [cytosol] + AKG [extracellular]
   Genes: SLC22A8 or SLC22A6

571. Transport by Oat1/Oat3 into Extracellular Space (reversible)
   5-hydroxytryptophol [cytosol] + AKG [extracellular] → AKG [cytosol] + 5-hydroxytryptophol [extracellular]
   Genes: SLC22A8 or SLC22A6

572. (reversible)
   2-hydroxybutyrate [extracellular] + AKG [cytosol] → 2-hydroxybutyrate [cytosol] + AKG [extracellular]
   Genes: SLC16A8 or SLC16A6 or SLC16A7 or SLC16A3 or SLC16A1 or SLC16A4 or SLC16A5

573. Transport of Homovanillate by Oat3 (reversible)
   AKG [cytosol] + homovanillate [extracellular] → AKG [extracellular] + homovanillate [cytosol]
   Genes: SLC22A8

574. HMR 9652
   homovanillate [cytosol] → homovanillate [extracellular]

575. HMR_5007
   folate [extracellular] → folate [cytosol]
   Genes: FOLR1 or FOLR3 or FOLR2

576. HMR_7684
   folate [cytosol] + hydroxide [extracellular] → folate [extracellular] + hydroxide [cytosol]
   Genes: SLC19A1

577. Folate Transport via Anion Antiport, EC 3.1.3.11
   folate [extracellular] + H2O [cytosol] → folate [cytosol] + H2O [extracellular]
   Genes: SLC19A1

578. HMR_5006
   folate [cytosol] → folate [mitochondria]

579. Folate Transport via Anion Antiport (reversible), EC 3.1.3.11
   folate [cytosol] + H2O [extracellular] → folate [extracellular] + H2O [cytosol]
   Genes: SLC19A1

580. Transport of Folate
   folate [extracellular] + H+ [extracellular] → folate [cytosol] + H+ [cytosol]
   Genes: SLC46A1

581. Folate Transport by Oats (reversible)
   folate [cytosol] + sulfate [extracellular] → folate [extracellular] + sulfate [cytosol]
   Genes: SLC22A7 or SLC22A8 or SLC22A11

582. Folate Transport by Oats
   folate [extracellular] + sulfate [cytosol] → folate [cytosol] + sulfate [extracellular]
   Genes: SLC22A7 or SLC22A8 or SLC22A11

583. Folate Transport by OATP (reversible)
   folate [cytosol] + HCO3- [extracellular] → folate [extracellular] + HCO3- [cytosol]
   Genes: SLCO1A2 or SLCO1B1

584. Folate Transport by OATP
   folate [extracellular] + HCO3- [cytosol] → folate [cytosol] + HCO3- [extracellular]
   Genes: SLCO1A2 or SLCO1B1

585. Folate Transport by ABCa11 (arm)
   ATP + folate + H2O → pmet_FOLABCCte  (cytosol)
   Genes: ABCB4 or ABCC2 or ABCC1 or ABCC5 or ABCG2 or ABCC11 or ABCC4

586. Folate Transport by ABCa11 (No1)
   9.4162e-05 prot_P21439 [extracellular] + pmet_FOLABCCte [cytosol] → ADP [cytosol] + folate [extracellular] + H+ [cytosol] + Pi [cytosol]
   Genes: ABCB4

587. (reversible)
   folate [extracellular] + hydroxide [cytosol] → folate [cytosol] + hydroxide [extracellular]
   Genes: SLC19A1

588. HMR_7682
   5-formyl-THF [cytosol] + hydroxide [extracellular] → 5-formyl-THF [extracellular] + hydroxide [cytosol]
   Genes: SLC19A1

589. 5-Formyltetrahydrofolate Transport via Anion Exchange
   5-formyl-THF [extracellular] + H2O [cytosol] → 5-formyl-THF [cytosol] + H2O [extracellular]
   Genes: SLC19A1

590. 5-Formyltetrahydrofolate Transport via Anion Exchange (reversible)
   5-formyl-THF [cytosol] + H2O [extracellular] → 5-formyl-THF [extracellular] + H2O [cytosol]
   Genes: SLC19A1

591. (reversible)
   5-formyl-THF [extracellular] + hydroxide [cytosol] → 5-formyl-THF [cytosol] + hydroxide [extracellular]
   Genes: SLC19A1

592. HMR_7683
   5-methyl-THF [cytosol] + hydroxide [extracellular] → 5-methyl-THF [extracellular] + hydroxide [cytosol]
   Genes: SLC19A1

593. 5-Methyltetrahydrofolate Transport via Anion Exchange
   5-methyl-THF [extracellular] + H2O [cytosol] → 5-methyl-THF [cytosol] + H2O [extracellular]
   Genes: SLC19A1

594. HMR_3916
   5-methyl-THF [cytosol] → 5-methyl-THF [extracellular]
   Genes: FOLR1 or FOLR3

595. (reversible)
   5-methyl-THF [extracellular] → 5-methyl-THF [cytosol]
   Genes: FOLR1 or FOLR3

596. 5-Methyltetrahydrofolate Transport via Anion Exchange (reversible)
   5-methyl-THF [cytosol] + H2O [extracellular] → 5-methyl-THF [extracellular] + H2O [cytosol]
   Genes: SLC19A1

597. (reversible)
   5-methyl-THF [extracellular] + hydroxide [cytosol] → 5-methyl-THF [cytosol] + hydroxide [extracellular]
   Genes: SLC19A1

598. HMR_7685
   hydroxide [extracellular] + THF [cytosol] → hydroxide [cytosol] + THF [extracellular]
   Genes: SLC19A1

599. HMR_6533
   2 chloride [extracellular] + hydroxide [cytosol] → 2 chloride [cytosol] + hydroxide [extracellular]
   Genes: SLC26A6

600. HMR_5990
   chloride [cytosol] + K+ [cytosol] → chloride [extracellular] + K+ [extracellular]
   Genes: SLC12A7 or SLC12A4 or SLC12A5 or SLC12A6

601. HMR_4956
   2 chloride [extracellular] + K+ [extracellular] + Na+ [extracellular] → 2 chloride [cytosol] + K+ [cytosol] + Na+ [cytosol]
   Genes: SLC12A2 or SLC12A1

602. Bicarbonate Transport (HCl/ (Hcl/NaHCO3 Exchange)
   chloride [cytosol] + H+ [cytosol] + HCO3- [extracellular] + Na+ [extracellular] → chloride [extracellular] + H+ [extracellular] + HCO3- [cytosol] + Na+ [cytosol]
   Genes: SLC4A8 or SLC4A10

603. HMR_5454
   chloride [extracellular] + 2 Na+ [extracellular] + taurine [extracellular] → chloride [cytosol] + 2 Na+ [cytosol] + taurine [cytosol]
   Genes: SLC6A6

604. 2-Methylbutyrylglycine Transport, Extracellular
   chloride [cytosol] + 3 Na+ [cytosol] + 2-methylbutyrylglycine [cytosol] → chloride [extracellular] + 3 Na+ [extracellular] + 2-methylbutyrylglycine [extracellular]
   Genes: SLC6A5

605. 2-Methylbutyrylglycine Transport, Extracellular (reversible)
   chloride [extracellular] + 3 Na+ [extracellular] + 2-methylbutyrylglycine [extracellular] → chloride [cytosol] + 3 Na+ [cytosol] + 2-methylbutyrylglycine [cytosol]
   Genes: SLC6A5

606. 3-Methyl-Crotonyl-Glycine Transport, Extracellular
   chloride [cytosol] + 3 Na+ [cytosol] + 3-methylcrotonoylglycine [cytosol] → chloride [extracellular] + 3 Na+ [extracellular] + 3-methylcrotonoylglycine [extracellular]
   Genes: SLC6A5

607. 3-Methyl-Crotonyl-Glycine Transport, Extracellular (reversible)
   chloride [extracellular] + 3 Na+ [extracellular] + 3-methylcrotonoylglycine [extracellular] → chloride [cytosol] + 3 Na+ [cytosol] + 3-methylcrotonoylglycine [cytosol]
   Genes: SLC6A5

608. Isovalerylglycine Transport, Extracellular
   chloride [cytosol] + 3 Na+ [cytosol] + isovalerylglycine [cytosol] → chloride [extracellular] + 3 Na+ [extracellular] + isovalerylglycine [extracellular]
   Genes: SLC6A5

609. HMR_5455
   chloride [extracellular] + glycine [extracellular] + 2 Na+ [extracellular] → chloride [cytosol] + glycine [cytosol] + 2 Na+ [cytosol]
   Genes: SLC6A9 or SLC6A14

610. CLCFTRtm
   chloride [cytosol] → chloride [mitochondria]

611. Chloride Hydroxide Mitochondrial Transport
   hydroxide [cytosol] + chloride [mitochondria] → chloride [cytosol] + hydroxide [mitochondria]

612. Transport of 3-Ureidopropionate (reversible)
   3-ureidopropionate [cytosol] + chloride [cytosol] + 2 Na+ [cytosol] → chloride [extracellular] + 2 Na+ [extracellular] + 3-ureidopropionate [extracellular]

613. Transport of 3-Ureidopropionate
   chloride [extracellular] + 2 Na+ [extracellular] + 3-ureidopropionate [extracellular] → 3-ureidopropionate [cytosol] + chloride [cytosol] + 2 Na+ [cytosol]

614. Transport of 3-Ureidopropionate (reversible)
   3-ureidopropionate [cytosol] + H+ [cytosol] → H+ [extracellular] + 3-ureidopropionate [extracellular]

615. Transport of 3-Ureidopropionate
   H+ [extracellular] + 3-ureidopropionate [extracellular] → 3-ureidopropionate [cytosol] + H+ [cytosol]

616. Transport of 3-Ureidopropionate (reversible)
   3-ureidopropionate [cytosol] → 3-ureidopropionate [extracellular]

617. Transport of 3-Ureidopropionate
   3-ureidopropionate [extracellular] → 3-ureidopropionate [cytosol]

618. Betaine Transport by Bgt (reversible)
   betaine [cytosol] + chloride [cytosol] + Na+ [cytosol] → betaine [extracellular] + chloride [extracellular] + Na+ [extracellular]
   Genes: SLC6A12

619. HMR_8889
   betaine [extracellular] + 2 Na+ [extracellular] → betaine [cytosol] + 2 Na+ [cytosol]
   Genes: SLC6A12

620. HMR_8890
   betaine [cytosol] → betaine [mitochondria]

621. (reversible)
   betaine [mitochondria] → betaine [cytosol]

622. HMR 9603
   betaine [extracellular] + 2 chloride [extracellular] + 3 Na+ [extracellular] → betaine [cytosol] + 2 chloride [cytosol] + 3 Na+ [cytosol]
   Genes: SLC6A12

623. GABA Transport by Bgt (reversible)
   4-aminobutyrate [cytosol] + chloride [cytosol] + Na+ [cytosol] → 4-aminobutyrate [extracellular] + chloride [extracellular] + Na+ [extracellular]
   Genes: SLC6A12

624. HMR_4691
   4-aminobutyrate [extracellular] + 2 Na+ [extracellular] → 4-aminobutyrate [cytosol] + 2 Na+ [cytosol]
   Genes: SLC6A13 or SLC6A12 or SLC6A11 or SLC6A1

625. HMR_7738
   3 4-aminobutyrate [cytosol] + ATP [cytosol] + H2O [cytosol] → 3 4-aminobutyrate [extracellular] + ADP [cytosol] + H+ [cytosol] + Pi [cytosol]
   Genes: SLC32A1

626. HMR_8354
   4-aminobutyrate [extracellular] + H+ [extracellular] → 4-aminobutyrate [cytosol] + H+ [cytosol]
   Genes: SLC36A1

627. HMR_4692
   4-aminobutyrate [cytosol] → 4-aminobutyrate [mitochondria]

628. (reversible)
   4-aminobutyrate [mitochondria] → 4-aminobutyrate [cytosol]

629. HMR_8355
   4-aminobutyrate [cytosol] + H+ [cytosol] → 4-aminobutyrate [lysosome] + H+ [lysosome]
   Genes: SLC36A1

630. (reversible)
   4-aminobutyrate [lysosome] + H+ [lysosome] → 4-aminobutyrate [cytosol] + H+ [cytosol]
   Genes: SLC36A1

631. GABA Secretion via Secretory Vesicle (ATP Driven)
   4-aminobutyrate [cytosol] + ATP [cytosol] + H2O [cytosol] → 4-aminobutyrate [extracellular] + ADP [cytosol] + H+ [cytosol] + Pi [cytosol]
   Genes: SLC32A1

632. HMR 9604
   4-aminobutyrate [extracellular] + 2 chloride [extracellular] + 3 Na+ [extracellular] → 4-aminobutyrate [cytosol] + 2 chloride [cytosol] + 3 Na+ [cytosol]
   Genes: SLC6A12

633. Transport of GABA
   4-aminobutyrate [cytosol] → 4-aminobutyrate [nucleus]

634. Malonate Transport, Antiport with Chloride (reversible)
   chloride [cytosol] + malonate [extracellular] → chloride [extracellular] + malonate [cytosol]

635. HMR_5457
   chloride [extracellular] + glycine [extracellular] + 3 Na+ [extracellular] → chloride [cytosol] + glycine [cytosol] + 3 Na+ [cytosol]
   Genes: SLC6A5

636. Transport of L-Cysteate, Taurine Transport System (reversible)
   chloride [cytosol] + L-cysteate [cytosol] + 2 Na+ [cytosol] → chloride [extracellular] + 2 Na+ [extracellular] + L-cysteate [extracellular]

637. HMR_6058
   chloride [extracellular] → chloride [cytosol]
   Genes: SLC26A7 or SLC26A9

638. Chloride Hydroxide Mitochondrial Transport (reversible)
   chloride [cytosol] + hydroxide [mitochondria] → hydroxide [cytosol] + chloride [mitochondria]

639. CLCFTRtm (reversible)
   chloride [mitochondria] → chloride [cytosol]

640. HMR_7686
   hydroxide [cytosol] + thiamin-P [extracellular] → hydroxide [extracellular] + thiamin-P [cytosol]
   Genes: SLC19A1

641. HMR_7687
   3 hydroxide [extracellular] + thiamin-PPP [cytosol] → 3 hydroxide [cytosol] + thiamin-PPP [extracellular]
   Genes: SLC19A1

642. HMR_8745
   hydroxide [cytosol] + thiamin-P [mitochondria] → hydroxide [mitochondria] + thiamin-P [cytosol]

643. HMR_8747
   2 hydroxide [mitochondria] + thiamin-PP [cytosol] → 2 hydroxide [cytosol] + thiamin-PP [mitochondria]

644. Hydroxyprogesterone Transport, Antiport
   20alpha-hydroxy-4-pregnen-3-one [extracellular] + hydroxide [cytosol] → 20alpha-hydroxy-4-pregnen-3-one [cytosol] + hydroxide [extracellular]
   Genes: SLC19A1

645. HMR_7977
   20alpha-hydroxy-4-pregnen-3-one [cytosol] → 20alpha-hydroxy-4-pregnen-3-one [extracellular]

646. Hydroxyprogesterone Transport, Active
   20alpha-hydroxy-4-pregnen-3-one [extracellular] + ATP [cytosol] + H2O [cytosol] + Na+ [extracellular] → 20alpha-hydroxy-4-pregnen-3-one [cytosol] + ADP [cytosol] + H+ [cytosol] + Na+ [cytosol] + Pi [cytosol]

647. Hydroxyprogesterone Transport, Antiport (reversible)
   20alpha-hydroxy-4-pregnen-3-one [cytosol] + hydroxide [extracellular] → 20alpha-hydroxy-4-pregnen-3-one [extracellular] + hydroxide [cytosol]
   Genes: SLC19A1

648. (reversible)
   20alpha-hydroxy-4-pregnen-3-one [extracellular] → 20alpha-hydroxy-4-pregnen-3-one [cytosol]

649. Transport by Rfc into Extracellular Space
   hydroxide [cytosol] + 5,10-methylene-THF [extracellular] → 5,10-methylene-THF [cytosol] + hydroxide [extracellular]
   Genes: SLC19A1

650. HMR_3950
   5,10-methylene-THF [cytosol] → 5,10-methylene-THF [mitochondria]

651. (reversible)
   5,10-methylene-THF [mitochondria] → 5,10-methylene-THF [cytosol]

652. Transport by Rfc into Extracellular Space (reversible)
   5,10-methylene-THF [cytosol] + hydroxide [extracellular] → hydroxide [cytosol] + 5,10-methylene-THF [extracellular]
   Genes: SLC19A1

653. Transport by Pcet into Extracellular Space
   H+ [extracellular] + 5,10-methylene-THF [extracellular] → 5,10-methylene-THF [cytosol] + H+ [cytosol]
   Genes: SLC46A1

654. Transport by ABCa11 into Extracellular Space (arm)
   5,10-methylene-THF + ATP + H2O → pmet_MLTHFte1  (cytosol)
   Genes: ABCB4 or ABCC2 or ABCC1 or ABCC5 or ABCG2 or ABCC11 or ABCC4

655. Transport by ABCa11 into Extracellular Space (No1)
   9.4162e-05 prot_P21439 [extracellular] + pmet_MLTHFte1 [cytosol] → ADP [cytosol] + H+ [cytosol] + Pi [cytosol] + 5,10-methylene-THF [extracellular]
   Genes: ABCB4

656. Transport by Folr into Extracellular Space, EC 3.6.3.44
   5,10-methylene-THF [extracellular] → 5,10-methylene-THF [cytosol]
   Genes: FOLR1 or FOLR3 or FOLR2

657. Transport by ABCa11 into Extracellular Space (No2)
   9.4162e-05 prot_Q92887 [extracellular] + pmet_MLTHFte1 [cytosol] → ADP [cytosol] + H+ [cytosol] + Pi [cytosol] + 5,10-methylene-THF [extracellular]
   Genes: ABCC2

658. Transport by ABCa11 into Extracellular Space (No3)
   9.4162e-05 prot_P33527 [extracellular] + pmet_MLTHFte1 [cytosol] → ADP [cytosol] + H+ [cytosol] + Pi [cytosol] + 5,10-methylene-THF [extracellular]
   Genes: ABCC1

659. Transport by ABCa11 into Extracellular Space (No4)
   9.4162e-05 prot_O15440 [extracellular] + pmet_MLTHFte1 [cytosol] → ADP [cytosol] + H+ [cytosol] + Pi [cytosol] + 5,10-methylene-THF [extracellular]
   Genes: ABCC5

660. Transport by ABCa11 into Extracellular Space (No5)
   9.4162e-05 prot_Q9UNQ0 [extracellular] + pmet_MLTHFte1 [cytosol] → ADP [cytosol] + H+ [cytosol] + Pi [cytosol] + 5,10-methylene-THF [extracellular]
   Genes: ABCG2

661. Transport by ABCa11 into Extracellular Space (No6)
   9.4162e-05 prot_Q96J66 [extracellular] + pmet_MLTHFte1 [cytosol] → ADP [cytosol] + H+ [cytosol] + Pi [cytosol] + 5,10-methylene-THF [extracellular]
   Genes: ABCC11

662. Transport by ABCa11 into Extracellular Space (No7)
   9.4162e-05 prot_O15439 [extracellular] + pmet_MLTHFte1 [cytosol] → ADP [cytosol] + H+ [cytosol] + Pi [cytosol] + 5,10-methylene-THF [extracellular]
   Genes: ABCC4

663. (reversible)
   hydroxide [cytosol] + THF [extracellular] → hydroxide [extracellular] + THF [cytosol]
   Genes: SLC19A1

664. Transport of Trans-4-Coumarate, Extracellular
   4-coumarate [cytosol] + hydroxide [extracellular] → hydroxide [cytosol] + 4-coumarate [extracellular]
   Genes: SLC22A11

665. Transport of Trans-4-Coumarate, Extracellular (reversible)
   hydroxide [cytosol] + 4-coumarate [extracellular] → 4-coumarate [cytosol] + hydroxide [extracellular]
   Genes: SLC22A11

666. Transport of Trans-4-Coumarate, Mitochondrial (reversible)
   4-coumarate [cytosol] → 4-coumarate [mitochondria]

667. Transport of Trans-4-Coumarate, Mitochondrial
   4-coumarate [mitochondria] → 4-coumarate [cytosol]

668. (reversible)
   hydroxide [extracellular] + thiamin-P [cytosol] → hydroxide [cytosol] + thiamin-P [extracellular]
   Genes: SLC19A1

669. Thiamine Monophosphate Transport in via Anion Antiport
   H2O [cytosol] + thiamin-P [extracellular] → H2O [extracellular] + thiamin-P [cytosol]
   Genes: SLC19A1

670. Thiamine Monophosphate Transport, Mitochondrial
   H2O [mitochondria] + thiamin-P [cytosol] → H2O [cytosol] + thiamin-P [mitochondria]

671. Thiamine Monophosphate Transport, Mitochondrial (reversible)
   H2O [cytosol] + thiamin-P [mitochondria] → H2O [mitochondria] + thiamin-P [cytosol]

672. (reversible)
   hydroxide [mitochondria] + thiamin-P [cytosol] → hydroxide [cytosol] + thiamin-P [mitochondria]

673. Thiamine Monophosphate Transport in via Anion Antiport (reversible)
   H2O [extracellular] + thiamin-P [cytosol] → H2O [cytosol] + thiamin-P [extracellular]
   Genes: SLC19A1

674. Thiamine Monophosphate Transport (Passive - Red Blood Cell)
   thiamin-P [extracellular] → thiamin-P [cytosol]

675. Thiamine Monophosphate Transport (Passive - Red Blood Cell) (reversible)
   thiamin-P [cytosol] → thiamin-P [extracellular]

676. HMR_3952
   THF [cytosol] → THF [mitochondria]

677. (reversible)
   THF [mitochondria] → THF [cytosol]

678. HMR_8134
   THF [cytosol] → THF [lysosome]

679. (reversible)
   THF [lysosome] → THF [cytosol]

680. Tetrahydrofolate Transport via Anion Antiport (reversible)
   H2O [extracellular] + THF [cytosol] → H2O [cytosol] + THF [extracellular]
   Genes: SLC19A1

681. Tetrahydrofolate Transport via Anion Antiport
   H2O [cytosol] + THF [extracellular] → H2O [extracellular] + THF [cytosol]
   Genes: SLC19A1

682. HMR_6524
   chloride [extracellular] + Na+ [extracellular] → chloride [cytosol] + Na+ [cytosol]
   Genes: SLC12A3

683. HMR_6525
   chloride [extracellular] + HCO3- [cytosol] → chloride [cytosol] + HCO3- [extracellular]
   Genes: SLC4A1 or CELSR3 or SLC26A4 or SLC26A3 or SLC4A9 or SLC4A3 or SLC4A2

684. HMR_6142
   20-hydroxy-arachidonate [cytosol] + glutathionyl-leukotriene C4 [extracellular] + HCO3- [extracellular] → 20-hydroxy-arachidonate [extracellular] + glutathionyl-leukotriene C4 [cytosol] + HCO3- [cytosol]
   Genes: SLCO1B1

685. (reversible)
   20-hydroxy-arachidonate [extracellular] + glutathionyl-leukotriene C4 [cytosol] + HCO3- [cytosol] → 20-hydroxy-arachidonate [cytosol] + glutathionyl-leukotriene C4 [extracellular] + HCO3- [extracellular]
   Genes: SLCO1B1

686. HMR_6143
   20-hydroxy-arachidonate [cytosol] + HCO3- [extracellular] + S-glutathionyl-2-4-dinitrobenzene [extracellular] → 20-hydroxy-arachidonate [extracellular] + HCO3- [cytosol] + S-glutathionyl-2-4-dinitrobenzene [cytosol]
   Genes: SLCO1B1

687. (reversible)
   20-hydroxy-arachidonate [extracellular] + HCO3- [cytosol] + S-glutathionyl-2-4-dinitrobenzene [cytosol] → 20-hydroxy-arachidonate [cytosol] + HCO3- [extracellular] + S-glutathionyl-2-4-dinitrobenzene [extracellular]
   Genes: SLCO1B1

688. HMR_6144
   20-hydroxy-arachidonate [cytosol] + HCO3- [extracellular] + S-glutathionyl-ethacrynic acid [extracellular] → 20-hydroxy-arachidonate [extracellular] + HCO3- [cytosol] + S-glutathionyl-ethacrynic acid [cytosol]
   Genes: SLCO1B1

689. (reversible)
   20-hydroxy-arachidonate [extracellular] + HCO3- [cytosol] + S-glutathionyl-ethacrynic acid [cytosol] → 20-hydroxy-arachidonate [cytosol] + HCO3- [extracellular] + S-glutathionyl-ethacrynic acid [extracellular]
   Genes: SLCO1B1

690. HMR_6220
   20-hydroxy-arachidonate [cytosol] + GSH [extracellular] + HCO3- [extracellular] → 20-hydroxy-arachidonate [extracellular] + GSH [cytosol] + HCO3- [cytosol]
   Genes: SLCO2A1

691. (reversible)
   20-hydroxy-arachidonate [extracellular] + GSH [cytosol] + HCO3- [cytosol] → 20-hydroxy-arachidonate [cytosol] + GSH [extracellular] + HCO3- [extracellular]
   Genes: SLCO2A1

692. HMR_6252
   20-hydroxy-arachidonate [cytosol] → 20-hydroxy-arachidonate [extracellular]

693. (reversible)
   20-hydroxy-arachidonate [extracellular] → 20-hydroxy-arachidonate [cytosol]

694. (reversible)
   GSH [extracellular] + HCO3- [extracellular] + histamine [cytosol] → GSH [cytosol] + HCO3- [cytosol] + histamine [extracellular]
   Genes: SLCO1A2 and SLCO1B3

695. HMR_8771
   ATP [cytosol] + GSH [cytosol] + H2O [cytosol] → ADP [cytosol] + GSH [mitochondria] + H+ [cytosol] + Pi [cytosol]

696. HMR_4436
   GSH [cytosol] + HCO3- [cytosol] + histamine [extracellular] → GSH [extracellular] + HCO3- [extracellular] + histamine [cytosol]
   Genes: SLCO1A2 and SLCO1B3

697. (reversible)
   GSH [extracellular] + HCO3- [extracellular] + lithocholate [cytosol] → GSH [cytosol] + HCO3- [cytosol] + lithocholate [extracellular]
   Genes: SLCO1A2 and SLCO1B3

698. HMR_5442
   ATP [cytosol] + GSH [cytosol] + H2O [cytosol] → ADP [cytosol] + GSH [extracellular] + H+ [cytosol] + Pi [cytosol]
   Genes: ABCC5

699. (reversible)
   GSH [extracellular] + HCO3- [extracellular] + taurolithocholate [cytosol] → GSH [cytosol] + HCO3- [cytosol] + taurolithocholate [extracellular]
   Genes: SLCO1A2 and SLCO1B3

700. HMR_6060
   GSH [cytosol] + HCO3- [cytosol] + lithocholate [extracellular] → GSH [extracellular] + HCO3- [extracellular] + lithocholate [cytosol]
   Genes: SLCO1A2 and SLCO1B3

701. (reversible)
   glycolithocholate [cytosol] + GSH [extracellular] + HCO3- [extracellular] → glycolithocholate [extracellular] + GSH [cytosol] + HCO3- [cytosol]
   Genes: SLCO1A2 and SLCO1B3